2702.171 (emmamglass/bacterialvaginosis_interactions): Amino sugar and nucleotide sugar metabolism
Organism: Gardnerella vaginalis
7 reactions and 6 genes.
The model file names no subsystems; reactions are grouped by the subsystem or pathway that their identifiers have in BiGG, VMH, KEGG or MetaCyc, so a group may be only a fragment of its pathway.
The model names genes by KEGG entries, such as gva:HMPREF0424_1148. These are probably homologs, not this organism's own genes.

1. Phosphoglucosamine Mutase, EC 5.4.2.10
   D-Glucosamine phosphate <-> D-Glucosamine1-phosphate  (cytosol)
   Genes: gva:HMPREF0424_1148

2. Glucosamine-1-Phosphate N-Acetyltransferase, EC 2.3.1.157
   Acetyl-CoA + D-Glucosamine1-phosphate -> CoA + H+ + N-Acetyl-D-glucosamine1-phosphate  (cytosol)
   Genes: gva:HMPREF0424_1013

3. Udp-N-Acetylglucosamine Diphosphorylase, EC 2.7.7.23
   N-Acetyl-D-glucosamine1-phosphate + UTP <-> PPi + UDP-N-acetylglucosamine  (cytosol)
   Genes: gva:HMPREF0424_1013

4. Phosphoenolpyruvate:Udp-N-Acetyl-D-Glucosamine 1-Carboxyvinyl-Transferase, EC 2.5.1.7
   UDP-N-acetylglucosamine + Phosphoenolpyruvate -> UDP-N-acetylglucosamine enolpyruvate + Phosphate  (cytosol)
   Genes: gva:HMPREF0424_0206

5. UDP-N-acetylmuramate:NADP+ oxidoreductase, EC 1.1.1.158, 1.3.1.98
   NADP + UDP-MurNAc <-> NADPH + H+ + UDP-N-acetylglucosamine enolpyruvate  (cytosol)
   Genes: gva:HMPREF0424_0240

6. UDP-N-acetylmuramate:NADP+ oxidoreductase, EC 1.1.1.158, 1.3.1.98
   UDP-MurNAc + NAD <-> NADH + H+ + UDP-N-acetylglucosamine enolpyruvate  (cytosol)
   Genes: gva:HMPREF0424_0240

7. chitobiose N-acetylglucosaminohydrolase, EC 3.2.1.52
   Chitobiose + H2O <-> 2 N-Acetyl-beta-D-glucosamine  (cytosol)
   Genes: rim:ROI_35740 or vig:BKP57_05100

Genes: gva:HMPREF0424_1148, rim:ROI_35740, vig:BKP57_05100, gva:HMPREF0424_0206, gva:HMPREF0424_0240, gva:HMPREF0424_1013